One subsystem of DL (cumbof/muODE), a genome-scale metabolic model of an organism or community that the file does not name: 7 reactions and 5 genes.

1. alpha-D-Glucose 1-phosphate 1,6-phosphomutase, EC 5.4.2.2
   Glucose-1-phosphate ⇌ D-glucose-6-phosphate  (cytosol)
   Genes: CP102280_1_2021

2. D-Ribose 1,5-phosphomutase, EC 5.4.2.7
   Ribose 1-phosphate ⇌ ribose-5-phosphate  (cytosol)
   Genes: CP102280_1_2021 or CP102280_1_2062 or CP102280_1_399

3. alpha-D-Hexose 1-phosphate 1,6-phosphomutase, EC 5.4.2.2
   alpha-D-Hexose 1-phosphate ⇌ alpha-D-Hexose 6-phosphate  (cytosol)
   Genes: CP102280_1_2021

4. 1,4-alpha-glucan branching enzyme (glycogen -> bglycogen), EC 2.4.1.18
   branching glycogen → Glycogen  (cytosol)
   Genes: CP102280_1_1704 or CP102280_1_2571

5. 1,4-alpha-glucan branching enzyme, EC 2.4.1.18
   Amylose ⇌ Glycogen  (cytosol)
   Genes: CP102280_1_1704 or CP102280_1_2571

6. alpha-D-glucose 1,6-phosphomutase, EC 5.4.2.2
   Glucose-1-phosphate ⇌ beta-D-Glucose 6-phosphate  (cytosol)
   Genes: CP102280_1_2021

7. D-Ribose 1,5-phosphomutase, EC 5.4.2.7
   Ribose 1-phosphate ⇌ alpha-D-Ribose 5-phosphate  (cytosol)
   Genes: CP102280_1_2021 or CP102280_1_2062 or CP102280_1_399

Genes: CP102280_1_2021, CP102280_1_2062, CP102280_1_399, CP102280_1_1704, CP102280_1_2571

Subsystem: glycogen biosynthesis III (from alpha-maltose 1-phosphate)